iECNA114_1301 (pascalaldo/bigg_models_data): Valine, leucine, and isoleucine metabolism
Organism: an organism or community that the file does not name
17 reactions and 17 genes.
The model file names no subsystems; reactions are grouped by the subsystem or pathway that their identifiers have in BiGG, VMH, KEGG or MetaCyc, so a group may be only a fragment of its pathway.

1. dihydroxy-acid dehydratase (2,3-dihydroxy-3-methylbutanoate), EC 4.2.1.9
   (R)-2,3-Dihydroxy-3-methylbutanoate → 3-Methyl-2-oxobutanoate + H2O  (cytosol)
   Genes: ECNA114_3911

2. 2-isopropylmalate synthase, EC 2.3.3.13
   3-Methyl-2-oxobutanoate + Acetyl-CoA + H2O → 3-Carboxy-3-hydroxy-4-methylpentanoate + CoA + H+  (cytosol)
   Genes: ECNA114_0069

3. 2-isopropylmalate hydratase, EC 4.2.1.33
   2-Isopropylmaleate + H2O ⇌ 3-Carboxy-3-hydroxy-4-methylpentanoate  (cytosol)
   Genes: ECNA114_0066 and ECNA114_0067

4. valine transaminase, EC 2.6.1.42, 2.6.1.6
   2-Oxoglutarate + L-Valine ⇌ 3-Methyl-2-oxobutanoate + L-Glutamate  (cytosol)
   Genes: ECNA114_3910

5. Valine-pyruvate aminotransferase, EC 2.6.1.66
   3-Methyl-2-oxobutanoate + L-Alanine ⇌ Pyruvate + L-Valine  (cytosol)
   Genes: ECNA114_3724

6. 2-aceto-2-hydroxybutanoate synthase, EC 2.2.1.6
   2-Oxobutanoate + H+ + Pyruvate → (S)-2-Aceto-2-hydroxybutanoate + CO2  (cytosol)
   Genes: (ECNA114_3825 and ECNA114_3826) or (ECNA114_0071 and ECNA114_0072)

7. ketol-acid reductoisomerase (2-Acetolactate), EC 1.1.1.86
   (S)-2-Aceto-2-hydroxybutanoate + H+ + NADPH ⇌ (R)-2,3-Dihydroxy-3-methylpentanoate + NADP+  (cytosol)
   Genes: ECNA114_3914

8. Dihydroxy-acid dehydratase (2,3-dihydroxy-3-methylpentanoate), EC 4.2.1.9
   (R)-2,3-Dihydroxy-3-methylpentanoate → (S)-3-Methyl-2-oxopentanoate + H2O  (cytosol)
   Genes: ECNA114_3911

9. isoleucine transaminase, EC 2.6.1.42
   2-Oxoglutarate + L-Isoleucine ⇌ (S)-3-Methyl-2-oxopentanoate + L-Glutamate  (cytosol)
   Genes: ECNA114_3910

10. leucine transaminase (irreversible), EC 2.6.1.42, 2.6.1.6, 2.6.1.67
   4-Methyl-2-oxopentanoate + L-Glutamate → 2-Oxoglutarate + L-Leucine  (cytosol)
   Genes: ECNA114_3910 or ECNA114_4216

11. acetolactate synthase, EC 2.2.1.6
   H+ + 2 Pyruvate → (S)-2-Acetolactate + CO2  (cytosol)
   Genes: (ECNA114_3825 and ECNA114_3826) or (ECNA114_0071 and ECNA114_0072)

12. ketol-acid reductoisomerase (2,3-dihydroxy-3-methylbutanoate), EC 1.1.1.383, 1.1.1.86
   (R)-2,3-Dihydroxy-3-methylbutanoate + NADP+ ⇌ (S)-2-Acetolactate + H+ + NADPH  (cytosol)
   Genes: ECNA114_3914

13. 3-isopropylmalate dehydrogenase, EC 1.1.1.85
   3-Carboxy-2-hydroxy-4-methylpentanoate + NAD+ → 3-Carboxy-4-methyl-2-oxopentanoate + H+ + NADH  (cytosol)
   Genes: ECNA114_0068

14. 2-Oxo-4-methyl-3-carboxypentanoate decarboxylation, EC 1.1.1.85
   3-Carboxy-4-methyl-2-oxopentanoate + H+ → 4-Methyl-2-oxopentanoate + CO2  (cytosol)
   Genes: none (spontaneous)

15. 3-isopropylmalate dehydratase, EC 4.2.1.33
   3-Carboxy-2-hydroxy-4-methylpentanoate ⇌ 2-Isopropylmaleate + H2O  (cytosol)
   Genes: ECNA114_0066 and ECNA114_0067

16. L-threonine deaminase, EC 4.3.1.19
   L-Threonine → 2-Oxobutanoate + Ammonium  (cytosol)
   Genes: ECNA114_4342 or ECNA114_39121

17. 3-hydroxyisobutyryl-CoA hydrolase, EC 3.1.2.4
   (S)-3-Hydroxyisobutyryl-CoA + H2O → 3-Hydroxy-2-methylpropanoate + CoA + H+  (cytosol)
   Genes: ECNA114_4209 or ECNA114_4425